workspaceWorkingMsiModel25Aug (franciscozorrilla/Chalmers-iGEM2018): Beta oxidation of branched-chain fatty acids (mitochondrial)
Organism: an organism or community that the file does not name
13 reactions.

reaction | equation | compartment | EC | gene rule | PMID
Medium-Chain Acyl Coenzyme A Dehydrogenase | m00933c + m01802c -> m00934m + m01803c | several | 1.3.8.7, 1.3.8.8 | - | -
HMR_3523 | m00934m + m02040c -> m00705m | several | 4.2.1.17 | - | -
HMR_3524 | m00705m + m02552c -> m00844m + m02039c + m02553c | several | 1.1.1.35, 1.1.1.211 | - | -
HMR_3525 | m00844m + m01597c -> m00562m + m01261c | several | 2.3.1.16, 1.1.1.211 | - | -
HMR_3526 | m00562m -> m00563m | several | 5.1.99.4 | - | -
HMR_3527 | m00563m + m01802c -> m00578m + m01803c | several | 1.3.8.7, 1.3.8.8 | - | -
HMR_3528 | m00578m + m02040c -> m00703m | several | 4.2.1.17 | - | -
HMR_3529 | m00703m + m02552c -> m00831m + m02039c + m02553c | several | 1.1.1.35, 1.1.1.211 | - | -
HMR_3530 | m00831m + m01597c -> m01015m + m02774c | several | 2.3.1.16, 1.1.1.211 | - | -
HMR_3531 | m01015m + m01802c -> m01017m + m01803c | several | 1.3.8.7, 1.3.8.8 | - | -
HMR_3532 | m01017m + m02040c -> m00706m | several | 4.2.1.17 | - | -
HMR_3533 | m00706m + m02552c -> m00845m + m02039c + m02553c | several | 1.1.1.35, 1.1.1.211 | - | -
HMR_3534 | m00845m + m01597c -> m01261c + m02180m | several | 2.3.1.16, 1.1.1.211 | - | -